Genome-scale model of Yarrowia lipolytica W29 (yhong075-sketch/iyali26_gem): Transport, ER membrane to mitochondrial membrane
Organism: Yarrowia lipolytica
4 reactions.

1. phosphatidate transport, ER membrane-mitochondrial membrane (R1791)
   phosphatidate [endosomal membrane] <-> phosphatidate [mitochondrial membrane]

2. phosphatidyl-L-serine transport, ER membrane-mitochondrial membrane (R1792)
   phosphatidyl-L-serine [endosomal membrane] <-> phosphatidyl-L-serine [mitochondrial membrane]

3. phosphatidylethanolamine transport, mitochondrial membrane-ER membrane (R1793)
   phosphatidylethanolamine [mitochondrial membrane] <-> phosphatidylethanolamine [endosomal membrane]

4. phosphatidylcholine transport, ER membrane-mitochondrial membrane (R1794)
   phosphatidylcholine [endosomal membrane] <-> phosphatidylcholine [mitochondrial membrane]
   MetaNetX MNXR156961